A KEGG organism pathway
Organism: Sinorhizobium meliloti 2011 (Prokaryotes > Bacteria > Alphaproteobacteria > Sinorhizobium)
Genes are placed on KEGG's reference pathway by orthology. The organism may not use every step.

## Genes
  glyA2 (SM2011_a2135): GlyA2 serine hydroxymethyltransferase [K00600; EC 2.1.2.1]
  folA (SM2011_c01442): putative dihydrofolate reductase [K00287; EC 1.5.1.3]
  thyA (SM2011_c01444): putative thymidylate synthase [K00560; EC 2.1.1.45]
  glyA1 (SM2011_c01770): putative serine hydroxymethyltransferase [K00600; EC 2.1.2.1]
  SM2011_c02594: hypothetical protein [K01934; EC 6.3.3.2]
  metH (SM2011_c03112): putative 5-methyltetrahydrofolate--homocysteine methyltransferase (methionine synthase,vitamin-B12 dependent isozyme) protein [K00548; EC 2.1.1.13]
  SM2011_c03974: hypothetical protein [K01934; EC 6.3.3.2]
  bmt (SM2011_c04325): Betaine-homocysteine methyltransferase [K00548; EC 2.1.1.13]
  SM2011_c04342: Methyltransferase [K00548; EC 2.1.1.13]

## Compounds on the reference map, across all species
S-Adenosyl-L-methionine; S-Adenosyl-L-homocysteine; L-Methionine; H+; Tetrahydrofolate; Choline; 5,10-Methylenetetrahydrofolate; L-Homocysteine; Phosphatidylcholine; dTMP; dUMP; Dihydrofolate; 5-Methyltetrahydrofolate; 5,10-Methenyltetrahydrofolate; Folate; Betaine; N,N-Dimethylglycine; Methotrexate; Acetylcholine; Folinic acid

The pathway described above: Folate transport and metabolism - Sinorhizobium meliloti 2011
KEGG pathway smel04981
Class: Organismal Systems > Digestive system

## Related pathways
  Pyrimidine metabolism; One carbon pool by folate
